AGORA2 Escherichia coli O104 H4 str Ec11 9990: Methane metabolism
Organism: Escherichia coli O104 H4 str Ec11 9990
5 reactions and 6 genes.

1. 6-phospho-3-hexuloisomerase, EC 5.3.1.27
   D-arabino-6-Phospho-hex-3-ulose <=> D-Fructose 6-phosphate  (cytosol)
   Genes: WP_001149592.1 or AK816_RS14870

2. alpha,beta-Dihydroxyethyl-TPP:formaldehyde glycolaldehydetransferase
   alpha,beta-Dihydroxyethyl-ThDP + formaldehyde <=> glycerone + H+ + Thiamine diphosphate  (cytosol)
   Genes: WP_000006808.1

3. D-Xylulose-5-phosphate:formaldehyde glycolaldehydetransferase
   formaldehyde + D-xylulose 5-phosphate(2-) <=> glycerone + Glyceraldehyde 3-phosphate  (cytosol)
   Genes: WP_000006808.1

4. formaldehyde dehydrogenase, EC 1.1.1, 1.1.1.284
   hydroxymethylglutathione + NAD+ <=> S-formylglutathionate(1-) + H+ + NADH  (cytosol)
   Genes: WP_000842102.1 or AK816_RS21715

5. S-(hydroxymethyl)glutathione:NADP+ oxidoreductase, EC 1.1.1.284
   S-(hydroxymethyl)glutathione(1-) + NADP+ <=> S-formylglutathionate(1-) + H+ + NADPH  (cytosol)
   Genes: WP_000646142.1 or (WP_000842102.1 or AK816_RS21715)

Genes: WP_001149592.1, AK816_RS14870, WP_000006808.1, WP_000842102.1, AK816_RS21715, WP_000646142.1